Chloroalkane and chloroalkene degradation in Blautia faecis
Subsystem of 871665.38 (emmamglass/ProbioticsAndWomensHealth), a genome-scale metabolic model of Blautia faecis. It holds 7 reactions and 11 genes.
The model file names no subsystems; reactions are grouped by the subsystem or pathway that their identifiers have in BiGG, VMH, KEGG or MetaCyc, so a group may be only a fragment of its pathway.
Gene identifiers with a prefix, such as cls:CXIVA_15530, appear to be sequence matches in KEGG and can belong to other species.

1. Reduced Ferredoxin:Acetylene Oxidoreductase (Atp-Hydrolysing) (rxn06926_c), EC 1.18.6.1
   Ethyne + H2O + ATP + H+ + Reducedferredoxin <-> Ethylene + ADP + Phosphate + Oxidizedferredoxin  (cytosol)
   Genes: cls:CXIVA_15530 or mem:Memar_1937 or csq:CSCA_0915 or ctyk:CTK_C16040 or taci:TDSAC_1033 or cpat:CLPA_c23840 or ctyk:CTK_C30260

2. cis-1,3-Dichloropropene chlorohydrolase (rxn03669_c), EC 3.8.1.5
   cis-1,3-Dichloropropene + H2O <-> H+ + Cl- + cis-3-Chloro-2-propene-1-ol  (cytosol)
   Genes: asip:AQUSIP_24890

3. 1,2-Dichloroethane halidohydrolase (rxn03596_c), EC 3.8.1.5
   Dutch liquid + H2O <-> 2-Chloroethanol + H+ + Cl-  (cytosol)
   Genes: asip:AQUSIP_24890

4. trans-1,3-Dichloropropene chlorohydrolase (rxn03668_c), EC 3.8.1.5
   trans-1,3-Dichloropropene + H2O <-> trans-3-Chloro-2-propene-1-ol + H+ + Cl-  (cytosol)
   Genes: asip:AQUSIP_24890

5. cis-3-Chloro-2-propene-1-ol:NAD+ oxidoreductase (rxn14089_c), EC 1.1.1.1
   cis-3-Chloro-2-propene-1-ol + NAD <-> cis-3-Chloroallyl aldehyde + NADH + H+  (cytosol)
   Genes: bfr:BF1290 or blab:EYS05_02125

6. rxn06890 (rxn06890_c), EC 1.2.1.3
   H2O + cis-3-Chloroallyl aldehyde -> cis-3-Chloroacrylic acid + 3 H+  (cytosol)
   Genes: rum:CK1_37570

7. Chloroacetaldehyde:NAD+ oxidoreductase (rxn03598_c), EC 1.2.1.-, 1.2.1.3
   2-Chloroethanal + H2O + NAD <-> Chloroacetic acid + NADH + 2 H+  (cytosol)
   Genes: rum:CK1_37570

Genes: cls:CXIVA_15530, mem:Memar_1937, csq:CSCA_0915, ctyk:CTK_C16040, taci:TDSAC_1033, cpat:CLPA_c23840, ctyk:CTK_C30260, bfr:BF1290, blab:EYS05_02125, asip:AQUSIP_24890, rum:CK1_37570